One subsystem of KBase model GCF_000215105.1, a genome-scale metabolic model of Isoptericola variabilis 225: 72 reactions and 16 genes.
The model file names no subsystems; reactions are grouped by the subsystem or pathway that their identifiers have in BiGG, VMH, KEGG or MetaCyc, so a group may be only a fragment of its pathway.

1. Lysophospholipase L1 (2-acylglycerophosphoethanolamine, n-C16:1) (periplasm), EC 3.1.1.5
   H2O + 1-Acyl-sn-glycero-3-phosphoethanolamine hexadec-9-enoyl ⇌ H+ + Glycerophosphoethanolamine + hexadecenoate  (cytosol)
   Genes: ISOVA_RS01475 and ISOVA_RS08150 and ISOVA_RS00175

2. Lysophospholipase L2 (2-acylglycerophosphoethanolamine, n-C12:0), EC 3.1.1.5
   H2O + 2-Acyl-sn-glycero-3-phosphoethanolamine dodecanoyl ⇌ H+ + Glycerophosphoethanolamine + ddca  (cytosol)
   Genes: ISOVA_RS01475 and ISOVA_RS08150 and ISOVA_RS00175

3. Lysophospholipase L1 (2-acylglycerophosphoethanolamine, n-C18:1) (periplasm), EC 3.1.1.5
   H2O + L-2-Lysophosphatidylethanolamine ⇌ H+ + Glycerophosphoethanolamine + octadecenoate  (cytosol)
   Genes: ISOVA_RS01475 and ISOVA_RS08150 and ISOVA_RS00175

4. Lysophospholipase L2 (2-acylglycerophosphoethanolamine, n-C16:0), EC 3.1.1.5
   H2O + 2-Acyl-sn-glycero-3-phosphoethanolamine (n-C16:0) ⇌ H+ + Palmitate + Glycerophosphoethanolamine  (cytosol)
   Genes: ISOVA_RS01475 and ISOVA_RS08150 and ISOVA_RS00175

5. Lysophospholipase L1 (2-acylglycerophosphotidate, n-C16:0) (periplasm), EC 3.1.1.5
   H2O + 1-hexadecanoyl-sn-glycerol 3-phosphate ⇌ 2 H+ + Glycerol-3-phosphate + Palmitate  (cytosol)
   Genes: ISOVA_RS01475 and ISOVA_RS08150 and ISOVA_RS00175

6. Lysophospholipase L2 (2-acylglycerophosphotidate, n-C12:0), EC 3.1.1.5
   H2O + 2-dodecanoyl-sn-glycerol 3-phosphate ⇌ 2 H+ + Glycerol-3-phosphate + ddca  (cytosol)
   Genes: ISOVA_RS01475 and ISOVA_RS08150 and ISOVA_RS00175

7. Lysophospholipase L1 (2-acylglycerophosphotidate, n-C12:0) (periplasm), EC 3.1.1.5
   H2O + 1-dodecanoyl-sn-glycerol 3-phosphate ⇌ H+ + Glycerol-3-phosphate + ddca  (cytosol)
   Genes: ISOVA_RS01475 and ISOVA_RS08150 and ISOVA_RS00175

8. Lysophospholipase L2 (2-acylglycerophosphotidate, n-C18:1), EC 3.1.1.5
   H2O + 2-octadec-11-enoyl-sn-glycerol 3-phosphate ⇌ 2 H+ + Glycerol-3-phosphate + octadecenoate  (cytosol)
   Genes: ISOVA_RS01475 and ISOVA_RS08150 and ISOVA_RS00175

9. Lysophospholipase L1 (2-acylglycerophosphotidate, n-C18:1) (periplasm), EC 3.1.1.5
   H2O + 1-octadec-11-enoyl-sn-glycerol 3-phosphate ⇌ 2 H+ + Glycerol-3-phosphate + octadecenoate  (cytosol)
   Genes: ISOVA_RS01475 and ISOVA_RS08150 and ISOVA_RS00175

10. sn-Glycerol-3-phosphate:NADP+ 2-oxidoreductase, EC 1.1.1.94
   NADP + Glycerol-3-phosphate ⇌ NADPH + H+ + Glycerone-phosphate  (cytosol)
   Genes: ISOVA_RS10590

11. sn-Glycerol-3-phosphate:NAD+ 2-oxidoreductase, EC 1.1.1.8, 1.1.1.94
   NAD + Glycerol-3-phosphate ⇌ NADH + H+ + Glycerone-phosphate  (cytosol)
   Genes: ISOVA_RS10590

12. Phosphatidylglycerol synthase (n-C16:0), EC 2.7.8.5
   Glycerol-3-phosphate + CDP-1,2-dihexadecanoylglycerol ⇌ CMP + Phosphatidylglycerophosphate dihexadecanoyl  (cytosol)
   Genes: ISOVA_RS07980 and ISOVA_RS06240 and ISOVA_RS08365

13. Phosphatidylglycerol synthase (n-C18:1), EC 2.7.8.5
   Glycerol-3-phosphate + CDP-1,2-dioctadec-11-enoylglycerol ⇌ CMP + Phosphatidylglycerophosphate dioctadec-11-enoyl  (cytosol)
   Genes: ISOVA_RS08365 and ISOVA_RS06240 and ISOVA_RS07980

14. Lysophospholipase L2 (2-acylglycerophosphotidate, n-C18:0), EC 3.1.1.5
   H2O + 2-octadecanoyl-sn-glycerol 3-phosphate ⇌ 2 H+ + Glycerol-3-phosphate + ocdca  (cytosol)
   Genes: ISOVA_RS01475 and ISOVA_RS08150 and ISOVA_RS00175

15. Lysophospholipase L1 (2-acylglycerophosphotidate, n-C18:0) (periplasm), EC 3.1.1.5
   H2O + 1-octadecanoyl-sn-glycerol 3-phosphate ⇌ H+ + Glycerol-3-phosphate + ocdca  (cytosol)
   Genes: ISOVA_RS01475 and ISOVA_RS08150 and ISOVA_RS00175

16. Lysophospholipase L2 (2-acylglycerophosphotidate, n-C16:1), EC 3.1.1.5
   H2O + 2-hexadec-9-enoyl-sn-glycerol 3-phosphate ⇌ 2 H+ + Glycerol-3-phosphate + hexadecenoate  (cytosol)
   Genes: ISOVA_RS01475 and ISOVA_RS08150 and ISOVA_RS00175

17. Phosphatidylglycerol synthase (n-C18:0), EC 2.7.8.5
   Glycerol-3-phosphate + CDP-1,2-dioctadecanoylglycerol ⇌ CMP + Phosphatidylglycerophosphate dioctadecanoyl  (cytosol)
   Genes: ISOVA_RS07980 and ISOVA_RS08365 and ISOVA_RS06240

18. phosphatidylglycerol phosphate phosphatase (n-C18:0), EC 3.1.3.27
   H2O + Phosphatidylglycerophosphate dioctadecanoyl → Phosphate + H+ + Phosphatidylglycerol dioctadecanoyl  (cytosol)

19. Lysophospholipase L2 (2-acylglycerophosphotidate, n-C16:0), EC 3.1.1.5
   H2O + 2-hexadecanoyl-sn-glycerol 3-phosphate ⇌ 2 H+ + Glycerol-3-phosphate + Palmitate  (cytosol)
   Genes: ISOVA_RS01475 and ISOVA_RS08150 and ISOVA_RS00175

20. Phosphatidylglycerol synthase (n-C14:1), EC 2.7.8.5
   Glycerol-3-phosphate + CDP-1,2-ditetradec-7-enoylglycerol ⇌ CMP + Phosphatidylglycerophosphate ditetradec-7-enoyl  (cytosol)
   Genes: ISOVA_RS07980 and ISOVA_RS08365 and ISOVA_RS06240

21. Lysophospholipase L2 (2-acylglycerophosphotidate, n-C14:0), EC 3.1.1.5
   H2O + 2-tetradecanoyl-sn-glycerol 3-phosphate ⇌ 2 H+ + Glycerol-3-phosphate + Myristic acid  (cytosol)
   Genes: ISOVA_RS01475 and ISOVA_RS08150 and ISOVA_RS00175

22. Phosphatidylglycerol synthase (n-C14:0), EC 2.7.8.5
   Glycerol-3-phosphate + CDP-1,2-ditetradecanoylglycerol ⇌ CMP + Phosphatidylglycerophosphate ditetradecanoyl  (cytosol)
   Genes: ISOVA_RS08365 and ISOVA_RS06240 and ISOVA_RS07980

23. Lysophospholipase L1 (2-acylglycerophosphotidate, n-C16:1) (periplasm), EC 3.1.1.5
   H2O + 1-hexadec-9-enoyl-sn-glycerol 3-phosphate ⇌ 2 H+ + Glycerol-3-phosphate + hexadecenoate  (cytosol)
   Genes: ISOVA_RS01475 and ISOVA_RS08150 and ISOVA_RS00175

24. Lysophospholipase L1 (2-acylglycerophosphotidate, n-C14:0) (periplasm), EC 3.1.1.5
   H2O + 1-tetradecanoyl-sn-glycerol 3-phosphate ⇌ H+ + Glycerol-3-phosphate + Myristic acid  (cytosol)
   Genes: ISOVA_RS01475 and ISOVA_RS08150 and ISOVA_RS00175

25. Phosphatidylglycerol synthase (n-C12:0), EC 2.7.8.5
   Glycerol-3-phosphate + CDP-1,2-didodecanoylglycerol ⇌ CMP + Phosphatidylglycerophosphate didodecanoyl  (cytosol)
   Genes: ISOVA_RS07980 and ISOVA_RS08365 and ISOVA_RS06240

26. Phosphatidylglycerol synthase (n-C16:1), EC 2.7.8.5
   Glycerol-3-phosphate + CDP-1,2-dihexadec-9-enoylglycerol ⇌ CMP + Phosphatidylglycerophosphate dihexadec-9-enoyl  (cytosol)
   Genes: ISOVA_RS08365 and ISOVA_RS06240 and ISOVA_RS07980

27. Lysophospholipase L2 (2-acylglycerophosphoethanolamine, n-C14:0), EC 3.1.1.5
   H2O + 2-Acyl-sn-glycero-3-phosphoethanolamine tetradecanoyl ⇌ H+ + Glycerophosphoethanolamine + Myristic acid  (cytosol)
   Genes: ISOVA_RS01475 and ISOVA_RS08150 and ISOVA_RS00175

28. Lysophospholipase L2 (2-acylglycerophosphoethanolamine, n-C18:1), EC 3.1.1.5
   H2O + 2-Acyl-sn-glycero-3-phosphoethanolamine octadec-11-enoyl ⇌ H+ + Glycerophosphoethanolamine + octadecenoate  (cytosol)
   Genes: ISOVA_RS01475 and ISOVA_RS08150 and ISOVA_RS00175

29. Lysophospholipase L2 (2-acylglycerophosphoethanolamine, n-C18:0), EC 3.1.1.5
   H2O + 2-Acyl-sn-glycero-3-phosphoethanolamine (n-C18:0) ⇌ H+ + Glycerophosphoethanolamine + ocdca  (cytosol)
   Genes: ISOVA_RS01475 and ISOVA_RS08150 and ISOVA_RS00175

30. Lysophospholipase L1 (2-acylglycerophosphoethanolamine, n-C14:0) (periplasm), EC 3.1.1.5
   H2O + 1-Acyl-sn-glycero-3-phosphoethanolamine tetradecanoyl ⇌ H+ + Glycerophosphoethanolamine + Myristic acid  (cytosol)
   Genes: ISOVA_RS01475 and ISOVA_RS08150 and ISOVA_RS00175

31. Lysophospholipase L1 (2-acylglycerophosphoethanolamine, n-C12:0) (periplasm), EC 3.1.1.5
   H2O + 1-Acyl-sn-glycero-3-phosphoethanolamine dodecanoyl ⇌ H+ + Glycerophosphoethanolamine + ddca  (cytosol)
   Genes: ISOVA_RS01475 and ISOVA_RS08150 and ISOVA_RS00175

32. sn-Glycero-3-phosphoethanolamine glycerophosphohydrolase, EC 3.1.4.2, 3.1.4.46
   H2O + Glycerophosphoethanolamine → H+ + Glycerol-3-phosphate + Aminoethanol  (cytosol)
   Genes: ISOVA_RS04995 and ISOVA_RS01260 and ISOVA_RS01805 and ISOVA_RS08155 and ISOVA_RS07115

33. ethanolamine ammonia-lyase (acetaldehyde-forming), EC 4.3.1.7
   Aminoethanol → NH3 + Acetaldehyde  (cytosol)

34. Lysophospholipase L1 (2-acylglycerophosphoethanolamine, n-C16:0) (periplasm), EC 3.1.1.5
   H2O + 1-Acyl-sn-glycero-3-phosphoethanolamine hexadecanoyl ⇌ H+ + Palmitate + Glycerophosphoethanolamine  (cytosol)
   Genes: ISOVA_RS01475 and ISOVA_RS08150 and ISOVA_RS00175

35. Lysophospholipase L1 (2-acylglycerophosphoglycerol, n-C16:0) (periplasm), EC 3.1.1.5
   H2O + 1-Acyl-sn-glycero-3-phosphoglycerol hexadecanoyl ⇌ H+ + Palmitate + Glycerophosphoglycerol  (cytosol)
   Genes: ISOVA_RS01475 and ISOVA_RS08150 and ISOVA_RS00175

36. Lysophospholipase L2 (2-acylglycerophosphoglycerol, n-C16:0), EC 3.1.1.5
   H2O + 2-Acyl-sn-glycero-3-phosphoglycerol hexadecanoyl ⇌ H+ + Palmitate + Glycerophosphoglycerol  (cytosol)
   Genes: ISOVA_RS01475 and ISOVA_RS08150 and ISOVA_RS00175

37. Glycerophosphodiester phosphodiesterase (Glycerophosphoglycerol), EC 3.1.4.46
   H2O + Glycerophosphoglycerol → H+ + Glycerol-3-phosphate + Glycerol  (cytosol)
   Genes: ISOVA_RS04995 and ISOVA_RS01260 and ISOVA_RS01805 and ISOVA_RS08155 and ISOVA_RS07115

38. Lysophospholipase L1 (2-acylglycerophosphoglycerol, n-C16:1) (periplasm), EC 3.1.1.5
   H2O + 1-Acyl-sn-glycero-3-phosphoglycerol hexadec-9-enoyl ⇌ H+ + Glycerophosphoglycerol + hexadecenoate  (cytosol)
   Genes: ISOVA_RS01475 and ISOVA_RS08150 and ISOVA_RS00175

39. Lysophospholipase L2 (2-acylglycerophosphoglycerol, n-C12:0), EC 3.1.1.5
   H2O + 2-Acyl-sn-glycero-3-phosphoglycerol dodecanoyl ⇌ H+ + ddca + Glycerophosphoglycerol  (cytosol)
   Genes: ISOVA_RS01475 and ISOVA_RS08150 and ISOVA_RS00175

40. Lysophospholipase L1 (2-acylglycerophosphoglycerol, n-C12:0) (periplasm), EC 3.1.1.5
   H2O + 1-Acyl-sn-glycero-3-phosphoglycerol dodecanoyl ⇌ H+ + ddca + Glycerophosphoglycerol  (cytosol)
   Genes: ISOVA_RS01475 and ISOVA_RS08150 and ISOVA_RS00175

41. Lysophospholipase L1 (2-acylglycerophosphoglycerol, n-C18:0) (periplasm), EC 3.1.1.5
   H2O + 1-Acyl-sn-glycero-3-phosphoglycerol octadecanoyl ⇌ H+ + ocdca + Glycerophosphoglycerol  (cytosol)
   Genes: ISOVA_RS01475 and ISOVA_RS08150 and ISOVA_RS00175

42. Lysophospholipase L2 (2-acylglycerophosphoglycerol, n-C18:0), EC 3.1.1.5
   H2O + 2-Acyl-sn-glycero-3-phosphoglycerol octadecanoyl ⇌ H+ + ocdca + Glycerophosphoglycerol  (cytosol)
   Genes: ISOVA_RS01475 and ISOVA_RS08150 and ISOVA_RS00175

43. Lysophospholipase L1 (2-acylglycerophosphoglycerol, n-C14:1) (periplasm), EC 3.1.1.5
   H2O + 1-Acyl-sn-glycero-3-phosphoglycerol tetradec-7-enoyl ⇌ H+ + Glycerophosphoglycerol + tetradecenoate  (cytosol)
   Genes: ISOVA_RS01475 and ISOVA_RS08150 and ISOVA_RS00175

44. Lysophospholipase L2 (2-acylglycerophosphoglycerol, n-C14:0), EC 3.1.1.5
   H2O + 2-Acyl-sn-glycero-3-phosphoglycerol tetradecanoyl ⇌ H+ + Glycerophosphoglycerol + Myristic acid  (cytosol)
   Genes: ISOVA_RS01475 and ISOVA_RS08150 and ISOVA_RS00175

45. Lysophospholipase L2 (2-acylglycerophosphoglycerol, n-C18:1), EC 3.1.1.5
   H2O + 2-Acyl-sn-glycero-3-phosphoglycerol octadec-11-enoyl ⇌ H+ + Glycerophosphoglycerol + octadecenoate  (cytosol)
   Genes: ISOVA_RS01475 and ISOVA_RS08150 and ISOVA_RS00175

46. Lysophospholipase L1 (2-acylglycerophosphoglycerol, n-C14:0) (periplasm), EC 3.1.1.5
   H2O + 1-Acyl-sn-glycero-3-phosphoglycerol tetradecanoyl ⇌ H+ + Glycerophosphoglycerol + Myristic acid  (cytosol)
   Genes: ISOVA_RS01475 and ISOVA_RS08150 and ISOVA_RS00175

47. Lysophospholipase L1 (2-acylglycerophosphoglycerol, n-C18:1) (periplasm), EC 3.1.1.5
   H2O + 1-Acyl-sn-glycero-3-phosphoglycerol octadec-11-enoyl ⇌ H+ + Glycerophosphoglycerol + octadecenoate  (cytosol)
   Genes: ISOVA_RS01475 and ISOVA_RS08150 and ISOVA_RS00175

48. Lysophospholipase L2 (2-acylglycerophosphoglycerol, n-C16:1), EC 3.1.1.5
   H2O + 2-Acyl-sn-glycero-3-phosphoglycerol hexadec-9-enoyl ⇌ H+ + Glycerophosphoglycerol + hexadecenoate  (cytosol)
   Genes: ISOVA_RS01475 and ISOVA_RS08150 and ISOVA_RS00175

49. Lysophospholipase L2 (2-acylglycerophosphoethanolamine, n-C16:1), EC 3.1.1.5
   H2O + 2-Acyl-sn-glycero-3-phosphoethanolamine hexadec-9-enoyl ⇌ H+ + Glycerophosphoethanolamine + hexadecenoate  (cytosol)
   Genes: ISOVA_RS01475 and ISOVA_RS08150 and ISOVA_RS00175

50. Lysophospholipase L1 (2-acylglycerophosphoethanolamine, n-C14:1) (periplasm), EC 3.1.1.5
   H2O + 1-Acyl-sn-glycero-3-phosphoethanolamine tetradec-7-enoyl ⇌ H+ + Glycerophosphoethanolamine + tetradecenoate  (cytosol)
   Genes: ISOVA_RS01475 and ISOVA_RS08150 and ISOVA_RS00175

51. 1-tetradecanoyl-sn-glycerol 3-phosphate O-acyltransferase (n-C14:0), EC 2.3.1.51
   H+ + Myristoyl-ACP + 1-tetradecanoyl-sn-glycerol 3-phosphate → ACP + 1,2-ditetradecanoyl-sn-glycerol 3-phosphate  (cytosol)
   Genes: ISOVA_RS00360 and ISOVA_RS09150 and ISOVA_RS10595

52. CDP-diacylglycerol synthetase (n-C14:0), EC 2.7.7.41
   CTP + 1,2-ditetradecanoyl-sn-glycerol 3-phosphate ⇌ PPi + H+ + CDP-1,2-ditetradecanoylglycerol  (cytosol)
   Genes: ISOVA_RS06060

53. 1-tetradecanoyl-sn-glycerol 3-phosphate O-acyltransferase (n-C12:0), EC 2.3.1.51
   H+ + Dodecanoyl-ACP + 1-dodecanoyl-sn-glycerol 3-phosphate → ACP + 1,2-didodecanoyl-sn-glycerol 3-phosphate  (cytosol)
   Genes: ISOVA_RS00360 and ISOVA_RS09150 and ISOVA_RS10595

54. CDP-diacylglycerol synthetase (n-C12:0), EC 2.7.7.41
   CTP + 1,2-didodecanoyl-sn-glycerol 3-phosphate ⇌ PPi + H+ + CDP-1,2-didodecanoylglycerol  (cytosol)
   Genes: ISOVA_RS06060

55. sn-Glycero-3-phosphocholine glycerophosphohydrolase, EC 3.1.4.2, 3.1.4.46
   H2O + Glycerophosphocholine → H+ + Glycerol-3-phosphate + Choline  (cytosol)
   Genes: ISOVA_RS04995 and ISOVA_RS01260 and ISOVA_RS01805 and ISOVA_RS08155 and ISOVA_RS07115

56. 1-hexadecanoyl-sn-glycerol 3-phosphate O-acyltransferase (n-C16:0), EC 2.3.1.51
   H+ + Palmitoyl-ACP + 1-hexadecanoyl-sn-glycerol 3-phosphate → ACP + 1,2-dihexadecanoyl-sn-glycerol 3-phosphate  (cytosol)
   Genes: ISOVA_RS09150 and ISOVA_RS00360 and ISOVA_RS10595

57. CDP-diacylglycerol synthetase (n-C16:0), EC 2.7.7.41
   CTP + 1,2-dihexadecanoyl-sn-glycerol 3-phosphate ⇌ PPi + H+ + CDP-1,2-dihexadecanoylglycerol  (cytosol)
   Genes: ISOVA_RS06060

58. Lysophospholipase L1 (2-acylglycerophosphotidate, n-C14:1) (periplasm), EC 3.1.1.5
   H2O + 1-tetradec-7-enoyl-sn-glycerol 3-phosphate → 2 H+ + Glycerol-3-phosphate + tetradecenoate  (cytosol)
   Genes: ISOVA_RS01475 and ISOVA_RS08150 and ISOVA_RS00175

59. 1-tetradec-7-enoyl-sn-glycerol 3-phosphate O-acyltransferase (n-C14:1), EC 2.3.1.51
   H+ + Tetradecenoyl-ACP + 1-tetradec-7-enoyl-sn-glycerol 3-phosphate → ACP + 1,2-ditetradec-7-enoyl-sn-glycerol 3-phosphate  (cytosol)
   Genes: ISOVA_RS09150 and ISOVA_RS00360 and ISOVA_RS10595

60. CDP-diacylglycerol synthetase (n-C14:1), EC 2.7.7.41
   CTP + 1,2-ditetradec-7-enoyl-sn-glycerol 3-phosphate ⇌ PPi + H+ + CDP-1,2-ditetradec-7-enoylglycerol  (cytosol)
   Genes: ISOVA_RS06060

61. Lysophospholipase L2 (2-acylglycerophosphoglycerol, n-C14:1), EC 3.1.1.5
   H2O + 2-Acyl-sn-glycero-3-phosphoglycerol tetradec-7-enoyl → H+ + Glycerophosphoglycerol + tetradecenoate  (cytosol)
   Genes: ISOVA_RS01475 and ISOVA_RS08150 and ISOVA_RS00175

62. 1-octadec-7-enoyl-sn-glycerol 3-phosphate O-acyltransferase (n-C18:1), EC 2.3.1.51
   H+ + Octadecenoyl-ACP + 1-octadec-11-enoyl-sn-glycerol 3-phosphate → ACP + 1,2-dioctadec-11-enoyl-sn-glycerol 3-phosphate  (cytosol)
   Genes: ISOVA_RS09150 and ISOVA_RS00360 and ISOVA_RS10595

63. CDP-diacylglycerol synthetase (n-C18:1), EC 2.7.7.41
   CTP + 1,2-dioctadec-11-enoyl-sn-glycerol 3-phosphate ⇌ PPi + H+ + CDP-1,2-dioctadec-11-enoylglycerol  (cytosol)
   Genes: ISOVA_RS06060

64. Lysophospholipase L2 (2-acylglycerophosphoethanolamine, n-C14:1), EC 3.1.1.5
   H2O + 2-Acyl-sn-glycero-3-phosphoethanolamine tetradec-7-enoyl → H+ + Glycerophosphoethanolamine + tetradecenoate  (cytosol)
   Genes: ISOVA_RS01475 and ISOVA_RS08150 and ISOVA_RS00175

65. 1-octadecanoyl-sn-glycerol 3-phosphate O-acyltransferase (n-C18:0), EC 2.3.1.51
   2 H+ + Octadecanoyl-ACP + 1-octadecanoyl-sn-glycerol 3-phosphate → ACP + 1,2-dioctadecanoyl-sn-glycerol 3-phosphate  (cytosol)
   Genes: ISOVA_RS00360 and ISOVA_RS09150 and ISOVA_RS10595

66. CDP-diacylglycerol synthetase (n-C18:0), EC 2.7.7.41
   CTP + 1,2-dioctadecanoyl-sn-glycerol 3-phosphate ⇌ PPi + H+ + CDP-1,2-dioctadecanoylglycerol  (cytosol)
   Genes: ISOVA_RS06060

67. Phosphatidylserine syntase (n-C18:0), EC 2.7.8.8
   L-Serine + CDP-1,2-dioctadecanoylglycerol → CMP + 2 H+ + phosphatidylserine dioctadecanoyl  (cytosol)

68. Phosphatidylserine decarboxylase (n-C18:0), EC 4.1.1.65
   2 H+ + phosphatidylserine dioctadecanoyl → CO2 + phosphatidylethanolamine dioctadecanoyl  (cytosol)

69. 1-hexadec-7-enoyl-sn-glycerol 3-phosphate O-acyltransferase (n-C16:1), EC 2.3.1.51
   H+ + Hexadecenoyl-ACP + 1-hexadec-9-enoyl-sn-glycerol 3-phosphate → ACP + 1,2-dihexadec-9-enoyl-sn-glycerol 3-phosphate  (cytosol)
   Genes: ISOVA_RS09150 and ISOVA_RS00360 and ISOVA_RS10595

70. CDP-diacylglycerol synthetase (n-C16:1), EC 2.7.7.41
   CTP + 1,2-dihexadec-9-enoyl-sn-glycerol 3-phosphate ⇌ PPi + H+ + CDP-1,2-dihexadec-9-enoylglycerol  (cytosol)
   Genes: ISOVA_RS06060

71. Lysophospholipase L1 (2-acylglycerophosphoethanolamine, n-C18:0) (periplasm), EC 3.1.1.5
   H2O + H+ + L-2-Lysophosphatidylethanolamine → Glycerophosphoethanolamine + ocdca  (cytosol)
   Genes: ISOVA_RS01475 and ISOVA_RS08150 and ISOVA_RS00175

72. Lysophospholipase L2 (2-acylglycerophosphotidate, n-C14:1), EC 3.1.1.5
   H2O + 2-tetradec-7-enoyl-sn-glycerol 3-phosphate → 2 H+ + Glycerol-3-phosphate + tetradecenoate  (cytosol)
   Genes: ISOVA_RS01475 and ISOVA_RS08150 and ISOVA_RS00175

Genes: ISOVA_RS01475, ISOVA_RS08150, ISOVA_RS00175, ISOVA_RS00360, ISOVA_RS09150, ISOVA_RS10595, ISOVA_RS06060, ISOVA_RS04995, ISOVA_RS01260, ISOVA_RS01805, ISOVA_RS08155, ISOVA_RS07115, ISOVA_RS10590, ISOVA_RS07980, ISOVA_RS06240, ISOVA_RS08365

Subsystem: Glycerophospholipid metabolism